Glycerophospholipid metabolism in Rhodopseudomonas palustris CGA009
Subsystem of EMBL GEMs Rhodopseudomonas palustris CGA009, a genome-scale metabolic model of Rhodopseudomonas palustris CGA009. It holds 128 reactions and 16 genes.
The model file names no subsystems; reactions are grouped by the subsystem or pathway that their identifiers have in BiGG, VMH, KEGG or MetaCyc, so a group may be only a fragment of its pathway.

1. 2-acyl-glycerophospho-glycerol acyltransferase (n-C12:0)
   2-Acyl-sn-glycero-3-phosphoglycerol (n-C12:0) + ATP + Dodecanoate (n-C12:0) → AMP + Phosphatidylglycerol (didodecanoyl, n-C12:0) + Diphosphate  (cytosol)
   Genes: I8G32_RS10735 [WP_011157654_1]

2. 2-acyl-glycerophospho-glycerol acyltransferase (n-C14:1)
   2-Acyl-sn-glycero-3-phosphoglycerol (n-C14:1) + ATP + Tetradecenoate (n-C14:1) → AMP + Phosphatidylglycerol (ditetradec-7-enoyl, n-C14:1) + Diphosphate  (cytosol)
   Genes: I8G32_RS10735 [WP_011157654_1]

3. 2-acyl-glycerophospho-glycerol acyltransferase (n-C18:1)
   2-Acyl-sn-glycero-3-phosphoglycerol (n-C18:1) + ATP + Octadecenoate (n-C18:1) → AMP + Phosphatidylglycerol (dioctadec-11-enoyl, n-C18:1) + Diphosphate  (cytosol)
   Genes: I8G32_RS10735 [WP_011157654_1]

4. Acyl-(acyl carrier protein):phosphate acyltransferase (C12:0)
   Dodecanoyl-ACP (n-C12:0ACP) + H+ + Phosphate → Acyl carrier protein + Dodecanoly-phosphate (n-C12:0)  (cytosol)
   Genes: plsX [WP_011158291_1]

5. Acyl-phosphate:glycerol-3-phosphate acyltransferase (C12:0)
   Dodecanoly-phosphate (n-C12:0) + Glycerol 3-phosphate → 1-dodecanoyl-sn-glycerol 3-phosphate + H+ + Phosphate  (cytosol)
   Genes: plsY [WP_011158664_1]

6. 1-tetradecanoyl-sn-glycerol 3-phosphate O-acyltransferase (n-C12:0), EC 2.3.1.51
   1-dodecanoyl-sn-glycerol 3-phosphate + Dodecanoyl-ACP (n-C12:0ACP) → Acyl carrier protein + 1,2-didodecanoyl-sn-glycerol 3-phosphate  (cytosol)
   Genes: I8G32_RS24485 [WP_011160265_1]

7. CDP-diacylglycerol synthetase (n-C12:0), EC 2.7.7.41
   CTP + H+ + 1,2-didodecanoyl-sn-glycerol 3-phosphate → CDP-1,2-didodecanoylglycerol + Diphosphate  (cytosol)
   Genes: I8G32_RS15010 [WP_011158466_1]

8. Phosphatidylglycerol synthase (n-C12:0), EC 2.7.8.5
   CDP-1,2-didodecanoylglycerol + Glycerol 3-phosphate → CMP + H+ + Phosphatidylglycerophosphate (didodecanoyl, n-C12:0)  (cytosol)
   Genes: pgsA [WP_011156734_1] or WP_011158596.1

9. Phosphatidylserine syntase (n-C12:0), EC 2.7.8.8
   CDP-1,2-didodecanoylglycerol + L-Serine → CMP + H+ + Phosphatidylserine (didodecanoyl, n-C12:0)  (cytosol)

10. Phosphatidylserine decarboxylase (n-C12:0), EC 4.1.1.65
   H+ + Phosphatidylserine (didodecanoyl, n-C12:0) → CO2 + Phosphatidylethanolamine (didodecanoyl, n-C12:0)  (cytosol)
   Genes: WP_011157561.1

11. Phosphatidate phosphatase (n-C12:0)
   H2O + 1,2-didodecanoyl-sn-glycerol 3-phosphate → 1,2-Diacyl-sn-glycerol (didodecanoyl, n-C12:0) + Phosphate  (cytosol)

12. Diacylglycerol kinase (n-C12:0)
   1,2-Diacyl-sn-glycerol (didodecanoyl, n-C12:0) + ATP → ADP + H+ + 1,2-didodecanoyl-sn-glycerol 3-phosphate  (cytosol)
   Genes: I8G32_RS10160 [WP_011157540_1]

13. Acyl-(acyl carrier protein):phosphate acyltransferase (C14:0)
   H+ + Myristoyl-ACP (n-C14:0ACP) + Phosphate → Acyl carrier protein + Tetradecanoyl-phosphate (n-C14:0)  (cytosol)
   Genes: plsX [WP_011158291_1]

14. Acyl-phosphate:glycerol-3-phosphate acyltransferase (C14:0)
   Glycerol 3-phosphate + Tetradecanoyl-phosphate (n-C14:0) → 1-tetradecanoyl-sn-glycerol 3-phosphate + H+ + Phosphate  (cytosol)
   Genes: plsY [WP_011158664_1]

15. 1-tetradecanoyl-sn-glycerol 3-phosphate O-acyltransferase (n-C14:0), EC 2.3.1.51
   1-tetradecanoyl-sn-glycerol 3-phosphate + Myristoyl-ACP (n-C14:0ACP) → Acyl carrier protein + 1,2-ditetradecanoyl-sn-glycerol 3-phosphate  (cytosol)

16. CDP-diacylglycerol synthetase (n-C14:0), EC 2.7.7.41
   CTP + H+ + 1,2-ditetradecanoyl-sn-glycerol 3-phosphate → CDP-1,2-ditetradecanoylglycerol + Diphosphate  (cytosol)
   Genes: I8G32_RS15010 [WP_011158466_1]

17. Phosphatidylglycerol synthase (n-C14:0)
   CDP-1,2-ditetradecanoylglycerol + Glycerol 3-phosphate → CMP + H+ + Phosphatidylglycerophosphate (ditetradecanoyl, n-C14:0)  (cytosol)
   Genes: pgsA [WP_011156734_1] or WP_011158596.1

18. Phosphatidylserine syntase (n-C14:0)
   CDP-1,2-ditetradecanoylglycerol + L-Serine → CMP + H+ + Phosphatidylserine (ditetradecanoyl, n-C14:0)  (cytosol)

19. Phosphatidylserine decarboxylase (n-C14:0)
   H+ + Phosphatidylserine (ditetradecanoyl, n-C14:0) → CO2 + Phosphatidylethanolamine (ditetradecanoyl, n-C14:0)  (cytosol)
   Genes: WP_011157561.1

20. Phosphatidate phosphatase (n-C14:0)
   H2O + 1,2-ditetradecanoyl-sn-glycerol 3-phosphate → 1,2-Diacyl-sn-glycerol (ditetradecanoyl, n-C14:0) + Phosphate  (cytosol)

21. Diacylglycerol kinase (n-C14:0)
   1,2-Diacyl-sn-glycerol (ditetradecanoyl, n-C14:0) + ATP → ADP + H+ + 1,2-ditetradecanoyl-sn-glycerol 3-phosphate  (cytosol)
   Genes: I8G32_RS10160 [WP_011157540_1]

22. Acyl-(acyl carrier protein):phosphate acyltransferase (C14:1)
   H+ + Phosphate + Cis-tetradec-7-enoyl-[acyl-carrier protein] (n-C14:1) → Acyl carrier protein + Tetradecanoyl-phosphate (n-C14:1)  (cytosol)
   Genes: plsX [WP_011158291_1]

23. Acyl-phosphate:glycerol-3-phosphate acyltransferase (C14:1)
   Glycerol 3-phosphate + Tetradecanoyl-phosphate (n-C14:1) → 1-tetradec-7-enoyl-sn-glycerol 3-phosphate + H+ + Phosphate  (cytosol)
   Genes: plsY [WP_011158664_1]

24. 1-tetradec-7-enoyl-sn-glycerol 3-phosphate O-acyltransferase (n-C14:1), EC 2.3.1.51
   1-tetradec-7-enoyl-sn-glycerol 3-phosphate + Cis-tetradec-7-enoyl-[acyl-carrier protein] (n-C14:1) → Acyl carrier protein + 1,2-ditetradec-7-enoyl-sn-glycerol 3-phosphate  (cytosol)

25. CDP-diacylglycerol synthetase (n-C14:1), EC 2.7.7.41
   CTP + H+ + 1,2-ditetradec-7-enoyl-sn-glycerol 3-phosphate → CDP-1,2-ditetradec-7-enoylglycerol + Diphosphate  (cytosol)
   Genes: I8G32_RS15010 [WP_011158466_1]

26. Phosphatidylglycerol synthase (n-C14:1)
   CDP-1,2-ditetradec-7-enoylglycerol + Glycerol 3-phosphate → CMP + H+ + Phosphatidylglycerophosphate (ditetradec-7-enoyl, n-C14:1)  (cytosol)
   Genes: pgsA [WP_011156734_1] or WP_011158596.1

27. Phosphatidylserine syntase (n-C14:1)
   CDP-1,2-ditetradec-7-enoylglycerol + L-Serine → CMP + H+ + Phosphatidylserine (ditetradec-7-enoyl, n-C14:1)  (cytosol)

28. Phosphatidylserine decarboxylase (n-C14:1)
   H+ + Phosphatidylserine (ditetradec-7-enoyl, n-C14:1) → CO2 + Phosphatidylethanolamine (ditetradec-7-enoyl, n-C14:1)  (cytosol)
   Genes: WP_011157561.1

29. Phosphatidate phosphatase (n-C14:1)
   H2O + 1,2-ditetradec-7-enoyl-sn-glycerol 3-phosphate → 1,2-Diacyl-sn-glycerol (ditetradec-7-enoyl, n-C14:1) + Phosphate  (cytosol)

30. Diacylglycerol kinase (n-C14:1)
   1,2-Diacyl-sn-glycerol (ditetradec-7-enoyl, n-C14:1) + ATP → ADP + H+ + 1,2-ditetradec-7-enoyl-sn-glycerol 3-phosphate  (cytosol)
   Genes: I8G32_RS10160 [WP_011157540_1]

31. Acyl-(acyl carrier protein):phosphate acyltransferase (C16:0)
   H+ + Palmitoyl-ACP (n-C16:0ACP) + Phosphate → Acyl carrier protein + Hexadecanoyl-phosphate (n-C16:0)  (cytosol)
   Genes: plsX [WP_011158291_1]

32. Acyl-phosphate:glycerol-3-phosphate acyltransferase (C16:0)
   Glycerol 3-phosphate + Hexadecanoyl-phosphate (n-C16:0) → 1-hexadecanoyl-sn-glycerol 3-phosphate + H+ + Phosphate  (cytosol)
   Genes: plsY [WP_011158664_1]

33. 1-hexadecanoyl-sn-glycerol 3-phosphate O-acyltransferase (n-C16:0), EC 2.3.1.51
   1-hexadecanoyl-sn-glycerol 3-phosphate + Palmitoyl-ACP (n-C16:0ACP) → Acyl carrier protein + 1,2-dihexadecanoyl-sn-glycerol 3-phosphate  (cytosol)
   Genes: olsA [WP_011159868_1] or I8G32_RS24485 [WP_011160265_1]

34. CDP-diacylglycerol synthetase (n-C16:0), EC 2.7.7.41
   CTP + H+ + 1,2-dihexadecanoyl-sn-glycerol 3-phosphate → CDP-1,2-dihexadecanoylglycerol + Diphosphate  (cytosol)
   Genes: I8G32_RS15010 [WP_011158466_1]

35. CDPPT160
   CDP-1,2-dihexadecanoylglycerol + Myo-Inositol → CMP + H+ + Phosphatidyl 1D myo inositol  (cytosol)

36. Phosphatidylglycerol synthase (n-C16:0), EC 2.7.8.5
   CDP-1,2-dihexadecanoylglycerol + Glycerol 3-phosphate → CMP + H+ + Phosphatidylglycerophosphate (dihexadecanoyl, n-C16:0)  (cytosol)
   Genes: pgsA [WP_011156734_1] or WP_011158596.1

37. Phosphatidylserine syntase (n-C16:0), EC 2.7.8.8
   CDP-1,2-dihexadecanoylglycerol + L-Serine → CMP + H+ + Phosphatidylserine (dihexadecanoyl, n-C16:0)  (cytosol)
   Genes: pssA [WP_042441508_1]

38. Phosphatidylserine decarboxylase (n-C16:0), EC 4.1.1.65
   H+ + Phosphatidylserine (dihexadecanoyl, n-C16:0) → CO2 + Phosphatidylethanolamine (dihexadecanoyl, n-C16:0)  (cytosol)
   Genes: WP_011157561.1

39. Acyl-(acyl carrier protein):phosphate acyltransferase (C16:1)
   H+ + Cis-hexadec-9-enoyl-[acyl-carrier protein] (n-C16:1) + Phosphate → Acyl carrier protein + Hexadecanoyl-phosphate (n-C16:1)  (cytosol)
   Genes: plsX [WP_011158291_1]

40. Acyl-phosphate:glycerol-3-phosphate acyltransferase (C16:1)
   Glycerol 3-phosphate + Hexadecanoyl-phosphate (n-C16:1) → 1-hexadec-9-enoyl-sn-glycerol 3-phosphate + H+ + Phosphate  (cytosol)
   Genes: plsY [WP_011158664_1]

41. 1-hexadec-7-enoyl-sn-glycerol 3-phosphate O-acyltransferase (n-C16:1), EC 2.3.1.51
   1-hexadec-9-enoyl-sn-glycerol 3-phosphate + Cis-hexadec-9-enoyl-[acyl-carrier protein] (n-C16:1) → Acyl carrier protein + 1,2-dihexadec-9-enoyl-sn-glycerol 3-phosphate  (cytosol)
   Genes: I8G32_RS24485 [WP_011160265_1]

42. CDP-diacylglycerol synthetase (n-C16:1), EC 2.7.7.41
   CTP + H+ + 1,2-dihexadec-9-enoyl-sn-glycerol 3-phosphate → CDP-1,2-dihexadec-9-enoylglycerol + Diphosphate  (cytosol)
   Genes: I8G32_RS15010 [WP_011158466_1]

43. Phosphatidylglycerol synthase (n-C16:1), EC 2.7.8.5
   CDP-1,2-dihexadec-9-enoylglycerol + Glycerol 3-phosphate → CMP + H+ + Phosphatidylglycerophosphate (dihexadec-9-enoyl, n-C16:1)  (cytosol)
   Genes: pgsA [WP_011156734_1] or WP_011158596.1

44. Phosphatidylserine syntase (n-C16:1), EC 2.7.8.8
   CDP-1,2-dihexadec-9-enoylglycerol + L-Serine → CMP + H+ + Phosphatidylserine (dihexadec-9-enoyl, n-C16:1)  (cytosol)

45. Phosphatidylserine decarboxylase (n-C16:1), EC 4.1.1.65
   H+ + Phosphatidylserine (dihexadec-9-enoyl, n-C16:1) → CO2 + Phosphatidylethanolamine (dihexadec-9enoyl, n-C16:1)  (cytosol)
   Genes: WP_011157561.1

46. Phosphatidate phosphatase (n-C16:1)
   H2O + 1,2-dihexadec-9-enoyl-sn-glycerol 3-phosphate → 1,2-Diacyl-sn-glycerol (dihexadec-9-enoyl, n-C16:1) + Phosphate  (cytosol)

47. Diacylglycerol kinase (n-C16:1)
   1,2-Diacyl-sn-glycerol (dihexadec-9-enoyl, n-C16:1) + ATP → ADP + H+ + 1,2-dihexadec-9-enoyl-sn-glycerol 3-phosphate  (cytosol)
   Genes: I8G32_RS10160 [WP_011157540_1]

48. Acyl-(acyl carrier protein):phosphate acyltransferase (C18:0)
   H+ + Octadecanoyl-ACP (n-C18:0ACP) + Phosphate → Acyl carrier protein + Octadecanoyl-phosphate (n-C18:0)  (cytosol)
   Genes: plsX [WP_011158291_1]

49. Acyl-phosphate:glycerol-3-phosphate acyltransferase (C18:0)
   Glycerol 3-phosphate + Octadecanoyl-phosphate (n-C18:0) → 1-octadecanoyl-sn-glycerol 3-phosphate + H+ + Phosphate  (cytosol)
   Genes: plsY [WP_011158664_1]

50. 1-octadecanoyl-sn-glycerol 3-phosphate O-acyltransferase (n-C18:0), EC 2.3.1.51
   1-octadecanoyl-sn-glycerol 3-phosphate + Octadecanoyl-ACP (n-C18:0ACP) → Acyl carrier protein + 1,2-dioctadecanoyl-sn-glycerol 3-phosphate  (cytosol)
   Genes: I8G32_RS24485 [WP_011160265_1]

51. CDP-diacylglycerol synthetase (n-C18:0), EC 2.7.7.41
   CTP + H+ + 1,2-dioctadecanoyl-sn-glycerol 3-phosphate → CDP-1,2-dioctadecanoylglycerol + Diphosphate  (cytosol)
   Genes: I8G32_RS15010 [WP_011158466_1]

52. Phosphatidylglycerol synthase (n-C18:0), EC 2.7.8.5
   CDP-1,2-dioctadecanoylglycerol + Glycerol 3-phosphate → CMP + H+ + Phosphatidylglycerophosphate (dioctadecanoyl, n-C18:0)  (cytosol)
   Genes: pgsA [WP_011156734_1] or WP_011158596.1

53. Phosphatidylserine syntase (n-C18:0), EC 2.7.8.8
   CDP-1,2-dioctadecanoylglycerol + L-Serine → CMP + H+ + Phosphatidylserine (dioctadecanoyl, n-C18:0)  (cytosol)
   Genes: pssA [WP_042441508_1]

54. Phosphatidylserine decarboxylase (n-C18:0), EC 4.1.1.65
   H+ + Phosphatidylserine (dioctadecanoyl, n-C18:0) → CO2 + Phosphatidylethanolamine (dioctadecanoyl, n-C18:0)  (cytosol)
   Genes: WP_011157561.1

55. Phosphatidate phosphatase (n-C18:0)
   H2O + 1,2-dioctadecanoyl-sn-glycerol 3-phosphate → 1,2-Diacyl-sn-glycerol (dioctadecanoyl, n-C18:0) + Phosphate  (cytosol)

56. Diacylglycerol kinase (n-C18:0)
   1,2-Diacyl-sn-glycerol (dioctadecanoyl, n-C18:0) + ATP → ADP + H+ + 1,2-dioctadecanoyl-sn-glycerol 3-phosphate  (cytosol)
   Genes: I8G32_RS10160 [WP_011157540_1]

57. Acyl-(acyl carrier protein):phosphate acyltransferase (C18:1)
   H+ + Cis-octadec-11-enoyl-[acyl-carrier protein] (n-C18:1) + Phosphate → Acyl carrier protein + Octadecanoyl-phosphate (n-C18:1)  (cytosol)
   Genes: plsX [WP_011158291_1]

58. Acyl-phosphate:glycerol-3-phosphate acyltransferase (C18:1)
   Glycerol 3-phosphate + Octadecanoyl-phosphate (n-C18:1) → 1-octadec-11-enoyl-sn-glycerol 3-phosphate + H+ + Phosphate  (cytosol)
   Genes: plsY [WP_011158664_1]

59. 1-octadec-7-enoyl-sn-glycerol 3-phosphate O-acyltransferase (n-C18:1), EC 2.3.1.51
   1-octadec-11-enoyl-sn-glycerol 3-phosphate + Cis-octadec-11-enoyl-[acyl-carrier protein] (n-C18:1) → Acyl carrier protein + 1,2-dioctadec-11-enoyl-sn-glycerol 3-phosphate  (cytosol)
   Genes: I8G32_RS24485 [WP_011160265_1]

60. CDP-diacylglycerol synthetase (n-C18:1), EC 2.7.7.41
   CTP + H+ + 1,2-dioctadec-11-enoyl-sn-glycerol 3-phosphate → CDP-1,2-dioctadec-11-enoylglycerol + Diphosphate  (cytosol)
   Genes: I8G32_RS15010 [WP_011158466_1]

61. Phosphatidylglycerol synthase (n-C18:1), EC 2.7.8.5
   CDP-1,2-dioctadec-11-enoylglycerol + Glycerol 3-phosphate → CMP + H+ + Phosphatidylglycerophosphate (dioctadec-11-enoyl, n-C18:1)  (cytosol)
   Genes: pgsA [WP_011156734_1] or WP_011158596.1

62. Phosphatidylserine syntase (n-C18:1), EC 2.7.8.8
   CDP-1,2-dioctadec-11-enoylglycerol + L-Serine → CMP + H+ + Phosphatidylserine (dioctadec-11-enoyl, n-C18:1)  (cytosol)

63. Phosphatidylserine decarboxylase (n-C18:1), EC 4.1.1.65
   H+ + Phosphatidylserine (dioctadec-11-enoyl, n-C18:1) → CO2 + Phosphatidylethanolamine (dioctadec-11-enoyl, n-C18:1)  (cytosol)
   Genes: WP_011157561.1

64. Phosphatidate phosphatase (n-C18:1)
   H2O + 1,2-dioctadec-11-enoyl-sn-glycerol 3-phosphate → 1,2-Diacyl-sn-glycerol (dioctadec-11-enoyl, n-C18:1) + Phosphate  (cytosol)

65. Diacylglycerol kinase (n-C18:1)
   1,2-Diacyl-sn-glycerol (dioctadec-11-enoyl, n-C18:1) + ATP → ADP + H+ + 1,2-dioctadec-11-enoyl-sn-glycerol 3-phosphate  (cytosol)
   Genes: I8G32_RS10160 [WP_011157540_1]

66. Diacylglycerol kinase (n-C16:0), EC 2.7.1.107
   1,2-Diacyl-sn-glycerol (dihexadecanoyl, n-C16:0) + ATP → ADP + H+ + 1,2-dihexadecanoyl-sn-glycerol 3-phosphate  (cytosol)
   Genes: I8G32_RS10160 [WP_011157540_1]

67. Glycerophosphodiester phosphodiesterase (Glycerophosphocholine), EC 3.1.4.46
   Sn-Glycero-3-phosphocholine + H2O → Choline + Glycerol 3-phosphate + H+  (cytosol)
   Genes: I8G32_RS16120 [WP_011158683_1]

68. Glycerol-3-phosphate dehydrogenase (NAD), EC 1.1.1.94
   Glycerol 3-phosphate + Nicotinamide adenine dinucleotide ⇌ Dihydroxyacetone phosphate + H+ + Nicotinamide adenine dinucleotide - reduced  (cytosol)
   Genes: I8G32_RS01320 [WP_011155822_1] or I8G32_RS21490 [WP_011159703_1]

69. Glycerophosphodiester phosphodiesterase (Glycerophosphoethanolamine), EC 3.1.4.46
   Sn-Glycero-3-phosphoethanolamine + H2O → Ethanolamine + Glycerol 3-phosphate + H+  (cytosol)
   Genes: I8G32_RS16120 [WP_011158683_1]

70. Glycerophosphodiester phosphodiesterase (Glycerophosphoserine), EC 3.1.4.46
   Glycerophosphoserine + H2O → Glycerol 3-phosphate + H+ + L-Serine  (cytosol)
   Genes: I8G32_RS16120 [WP_011158683_1]

71. Glycerophosphodiester phosphodiesterase (Glycerophosphoinositol), EC 3.1.4.44
   Sn-Glycero-3-phospho-1-inositol + H2O → Glycerol 3-phosphate + H+ + Myo-Inositol  (cytosol)
   Genes: I8G32_RS16120 [WP_011158683_1]

72. Lysophospholipase L2 (2-acylglycerophosphoglycerol, n-C14:0)
   2-Acyl-sn-glycero-3-phosphoglycerol (n-C14:0) + H2O → Glycerophosphoglycerol + H+ + Tetradecanoate (n-C14:0)  (cytosol)
   Genes: I8G32_RS04535 [WP_012494554_1]

73. Glycerophosphodiester phosphodiesterase (Glycerophosphoglycerol), EC 3.1.4.46
   Glycerophosphoglycerol + H2O → Glycerol + Glycerol 3-phosphate + H+  (cytosol)
   Genes: I8G32_RS16120 [WP_011158683_1]

74. 2-acyl-glycerophospho-glycerol acyltransferase (n-C14:0)
   2-Acyl-sn-glycero-3-phosphoglycerol (n-C14:0) + ATP + Tetradecanoate (n-C14:0) → AMP + Phosphatidylglycerol (ditetradecanoyl, n-C14:0) + Diphosphate  (cytosol)
   Genes: I8G32_RS10735 [WP_011157654_1]

75. Lysophospholipase L2 (2-acylglycerophosphoglycerol, n-C16:0)
   2-Acyl-sn-glycero-3-phosphoglycerol (n-C16:0) + H2O → Glycerophosphoglycerol + H+ + Hexadecanoate (n-C16:0)  (cytosol)
   Genes: I8G32_RS04535 [WP_012494554_1]

76. 2-acyl-glycerophospho-glycerol acyltransferase (n-C16:0)
   2-Acyl-sn-glycero-3-phosphoglycerol (n-C16:0) + ATP + Hexadecanoate (n-C16:0) → AMP + Phosphatidylglycerol (dihexadecanoyl, n-C16:0) + Diphosphate  (cytosol)
   Genes: I8G32_RS10735 [WP_011157654_1]

77. Lysophospholipase L2 (2-acylglycerophosphoglycerol, n-C16:1)
   2-Acyl-sn-glycero-3-phosphoglycerol (n-C16:1) + H2O → Glycerophosphoglycerol + H+ + Hexadecenoate (n-C16:1)  (cytosol)
   Genes: I8G32_RS04535 [WP_012494554_1]

78. 2-acyl-glycerophospho-glycerol acyltransferase (n-C16:1)
   2-Acyl-sn-glycero-3-phosphoglycerol (n-C16:1) + ATP + Hexadecenoate (n-C16:1) → AMP + Phosphatidylglycerol (dihexadec-9-enoyl, n-C16:1) + Diphosphate  (cytosol)
   Genes: I8G32_RS10735 [WP_011157654_1]

79. Lysophospholipase L2 (2-acylglycerophosphoglycerol, n-C18:0)
   2-Acyl-sn-glycero-3-phosphoglycerol (n-C18:0) + H2O → Glycerophosphoglycerol + H+ + Octadecanoate (n-C18:0)  (cytosol)
   Genes: I8G32_RS04535 [WP_012494554_1]

80. 2-acyl-glycerophospho-glycerol acyltransferase (n-C18:0)
   2-Acyl-sn-glycero-3-phosphoglycerol (n-C18:0) + ATP + Octadecanoate (n-C18:0) → AMP + Phosphatidylglycerol (dioctadecanoyl, n-C18:0) + Diphosphate  (cytosol)
   Genes: I8G32_RS10735 [WP_011157654_1]

81. Phosphatidylglycerol phosphate phosphatase (periplasm, n-C14:0), EC 3.1.3.27
   H2O + Phosphatidylglycerophosphate (didodecanoyl, n-C12:0) → Phosphatidylglycerol (didodecanoyl, n-C12:0) + Phosphate  (periplasm)

82. Phospholipase A1 (phosphatidylglycerol, n-C12:0) (periplasm)
   H2O + Phosphatidylglycerol (didodecanoyl, n-C12:0) → 2-Acyl-sn-glycero-3-phosphoglycerol (n-C12:0) + Dodecanoate (n-C12:0) + H+  (periplasm)

83. Phospholipase A2 (phosphatidylglycerol, n-C12:0) (periplasm)
   H2O + Phosphatidylglycerol (didodecanoyl, n-C12:0) → 1-Acyl-sn-glycero-3-phosphoglycerol (n-C12:0) + Dodecanoate (n-C12:0) + H+  (periplasm)

84. Lysophospholipase L1 (2-acylglycerophosphoglycerol, n-C12:0) (periplasm)
   1-Acyl-sn-glycero-3-phosphoglycerol (n-C12:0) + H2O → Dodecanoate (n-C12:0) + Glycerophosphoglycerol + H+  (periplasm)
   Genes: WP_079402842.1

85. Phosphatidylglycerol phosphate phosphatase (periplasm, n-C14:0)
   H2O + Phosphatidylglycerophosphate (ditetradecanoyl, n-C14:0) → Phosphatidylglycerol (ditetradecanoyl, n-C14:0) + Phosphate  (periplasm)

86. Phospholipase A1 (phosphatidylglycerol, n-C14:0) (periplasm)
   H2O + Phosphatidylglycerol (ditetradecanoyl, n-C14:0) → 2-Acyl-sn-glycero-3-phosphoglycerol (n-C14:0) + H+ + Tetradecanoate (n-C14:0)  (periplasm)

87. Phosphatidylglycerol phosphate phosphatase (periplasm, n-C14:1)
   H2O + Phosphatidylglycerophosphate (ditetradec-7-enoyl, n-C14:1) → Phosphatidylglycerol (ditetradec-7-enoyl, n-C14:1) + Phosphate  (periplasm)

88. Phospholipase A1 (phosphatidylglycerol, n-C14:1) (periplasm)
   H2O + Phosphatidylglycerol (ditetradec-7-enoyl, n-C14:1) → 2-Acyl-sn-glycero-3-phosphoglycerol (n-C14:1) + H+ + Tetradecenoate (n-C14:1)  (periplasm)

89. Phospholipase A2 (phosphatidylglycerol, n-C14:1) (periplasm)
   H2O + Phosphatidylglycerol (ditetradec-7-enoyl, n-C14:1) → 1-Acyl-sn-glycero-3-phosphoglycerol (n-C14:1) + H+ + Tetradecenoate (n-C14:1)  (periplasm)

90. Lysophospholipase L1 (2-acylglycerophosphoglycerol, n-C14:1) (periplasm)
   1-Acyl-sn-glycero-3-phosphoglycerol (n-C14:1) + H2O → Glycerophosphoglycerol + H+ + Tetradecenoate (n-C14:1)  (periplasm)
   Genes: WP_079402842.1

91. Phosphatidylglycerol phosphate phosphatase (periplasm, n-C16:0), EC 3.1.3.27
   H2O + Phosphatidylglycerophosphate (dihexadecanoyl, n-C16:0) → Phosphatidylglycerol (dihexadecanoyl, n-C16:0) + Phosphate  (periplasm)

92. Phospholipase A1 (phosphatidylglycerol, n-C16:0) (periplasm)
   H2O + Phosphatidylglycerol (dihexadecanoyl, n-C16:0) → 2-Acyl-sn-glycero-3-phosphoglycerol (n-C16:0) + H+ + Hexadecanoate (n-C16:0)  (periplasm)

93. Phosphatidylglycerol phosphate phosphatase (periplasm, n-C16:1), EC 3.1.3.27
   H2O + Phosphatidylglycerophosphate (dihexadec-9-enoyl, n-C16:1) → Phosphatidylglycerol (dihexadec-9-enoyl, n-C16:1) + Phosphate  (periplasm)

94. Phospholipase A1 (phosphatidylglycerol, n-C16:1) (periplasm)
   H2O + Phosphatidylglycerol (dihexadec-9-enoyl, n-C16:1) → 2-Acyl-sn-glycero-3-phosphoglycerol (n-C16:1) + H+ + Hexadecenoate (n-C16:1)  (periplasm)

95. Phosphatidylglycerol phosphate phosphatase (periplasm, n-C18:0), EC 3.1.3.27
   H2O + Phosphatidylglycerophosphate (dioctadecanoyl, n-C18:0) → Phosphatidylglycerol (dioctadecanoyl, n-C18:0) + Phosphate  (periplasm)

96. Phospholipase A1 (phosphatidylglycerol, n-C18:0) (periplasm)
   H2O + Phosphatidylglycerol (dioctadecanoyl, n-C18:0) → 2-Acyl-sn-glycero-3-phosphoglycerol (n-C18:0) + H+ + Octadecanoate (n-C18:0)  (periplasm)

97. Phosphatidylglycerol phosphate phosphatase (periplasm, n-C18:1), EC 3.1.3.27
   H2O + Phosphatidylglycerophosphate (dioctadec-11-enoyl, n-C18:1) → Phosphatidylglycerol (dioctadec-11-enoyl, n-C18:1) + Phosphate  (periplasm)

98. Phospholipase A1 (phosphatidylglycerol, n-C18:1) (periplasm)
   H2O + Phosphatidylglycerol (dioctadec-11-enoyl, n-C18:1) → 2-Acyl-sn-glycero-3-phosphoglycerol (n-C18:1) + H+ + Octadecenoate (n-C18:1)  (periplasm)

99. Phospholipase A2 (phosphatidylglycerol, n-C18:1) (periplasm)
   H2O + Phosphatidylglycerol (dioctadec-11-enoyl, n-C18:1) → 1-Acyl-sn-glycero-3-phosphoglycerol (n-C18:1) + H+ + Octadecenoate (n-C18:1)  (periplasm)

100. Lysophospholipase L1 (2-acylglycerophosphoglycerol, n-C18:1) (periplasm)
   1-Acyl-sn-glycero-3-phosphoglycerol (n-C18:1) + H2O → Glycerophosphoglycerol + H+ + Octadecenoate (n-C18:1)  (periplasm)
   Genes: WP_079402842.1

101. Phospholipase A2 (phosphatidate, n-C12:0) (periplasm), EC 3.1.1.4
   H2O + 1,2-didodecanoyl-sn-glycerol 3-phosphate → 1-dodecanoyl-sn-glycerol 3-phosphate + Dodecanoate (n-C12:0) + H+  (periplasm)

102. Lysophospholipase L1 (2-acylglycerophosphotidate, n-C12:0) (periplasm), EC 3.1.1.5
   1-dodecanoyl-sn-glycerol 3-phosphate + H2O → Dodecanoate (n-C12:0) + Glycerol 3-phosphate + H+  (periplasm)
   Genes: WP_079402842.1

103. Phospholipase A2 (phosphatidate, n-C14:0) (periplasm), EC 3.1.1.4
   H2O + 1,2-ditetradecanoyl-sn-glycerol 3-phosphate → 1-tetradecanoyl-sn-glycerol 3-phosphate + H+ + Tetradecanoate (n-C14:0)  (periplasm)

104. Lysophospholipase L1 (2-acylglycerophosphotidate, n-C14:0) (periplasm), EC 3.1.1.5
   1-tetradecanoyl-sn-glycerol 3-phosphate + H2O → Glycerol 3-phosphate + H+ + Tetradecanoate (n-C14:0)  (periplasm)
   Genes: WP_079402842.1

105. Phospholipase A2 (phosphatidate, n-C14:1) (periplasm), EC 3.1.1.4
   H2O + 1,2-ditetradec-7-enoyl-sn-glycerol 3-phosphate → 1-tetradec-7-enoyl-sn-glycerol 3-phosphate + H+ + Tetradecenoate (n-C14:1)  (periplasm)

106. Lysophospholipase L1 (2-acylglycerophosphotidate, n-C14:1) (periplasm), EC 3.1.1.5
   1-tetradec-7-enoyl-sn-glycerol 3-phosphate + H2O → Glycerol 3-phosphate + H+ + Tetradecenoate (n-C14:1)  (periplasm)
   Genes: WP_079402842.1

107. Phospholipase A2 (phosphatidate, n-C16:0) (periplasm), EC 3.1.1.4
   H2O + 1,2-dihexadecanoyl-sn-glycerol 3-phosphate → 1-hexadecanoyl-sn-glycerol 3-phosphate + H+ + Hexadecanoate (n-C16:0)  (periplasm)

108. Lysophospholipase L1 (2-acylglycerophosphotidate, n-C16:0) (periplasm), EC 3.1.1.5
   1-hexadecanoyl-sn-glycerol 3-phosphate + H2O → Glycerol 3-phosphate + H+ + Hexadecanoate (n-C16:0)  (periplasm)
   Genes: WP_079402842.1

109. Phospholipase A2 (phosphatidate, n-C16:1) (periplasm)
   H2O + 1,2-dihexadec-9-enoyl-sn-glycerol 3-phosphate → 1-hexadec-9-enoyl-sn-glycerol 3-phosphate + H+ + Hexadecenoate (n-C16:1)  (periplasm)

110. Lysophospholipase L1 (2-acylglycerophosphotidate, n-C16:1) (periplasm)
   1-hexadec-9-enoyl-sn-glycerol 3-phosphate + H2O → Glycerol 3-phosphate + H+ + Hexadecenoate (n-C16:1)  (periplasm)
   Genes: WP_079402842.1

111. Phospholipase A2 (phosphatidate, n-C18:0) (periplasm), EC 3.1.1.4
   H2O + 1,2-dioctadecanoyl-sn-glycerol 3-phosphate → 1-octadecanoyl-sn-glycerol 3-phosphate + H+ + Octadecanoate (n-C18:0)  (periplasm)

112. Lysophospholipase L1 (2-acylglycerophosphotidate, n-C18:0) (periplasm), EC 3.1.1.5
   1-octadecanoyl-sn-glycerol 3-phosphate + H2O → Glycerol 3-phosphate + H+ + Octadecanoate (n-C18:0)  (periplasm)
   Genes: WP_079402842.1

113. Phospholipase A2 (phosphatidate, n-C18:1) (periplasm)
   H2O + 1,2-dioctadec-11-enoyl-sn-glycerol 3-phosphate → 1-octadec-11-enoyl-sn-glycerol 3-phosphate + H+ + Octadecenoate (n-C18:1)  (periplasm)

114. Lysophospholipase L1 (2-acylglycerophosphotidate, n-C18:1) (periplasm)
   1-octadec-11-enoyl-sn-glycerol 3-phosphate + H2O → Glycerol 3-phosphate + H+ + Octadecenoate (n-C18:1)  (periplasm)
   Genes: WP_079402842.1

115. Phospholipase A2 (phosphatidylethanolamine, n-C12:0) (periplasm)
   H2O + Phosphatidylethanolamine (didodecanoyl, n-C12:0) → 1-Acyl-sn-glycero-3-phosphoethanolamine (n-C12:0) + Dodecanoate (n-C12:0) + H+  (periplasm)

116. Lysophospholipase L1 (2-acylglycerophosphoethanolamine, n-C12:0) (periplasm)
   1-Acyl-sn-glycero-3-phosphoethanolamine (n-C12:0) + H2O → Dodecanoate (n-C12:0) + Sn-Glycero-3-phosphoethanolamine + H+  (periplasm)
   Genes: WP_079402842.1

117. Phospholipase A2 (phosphatidylethanolamine, n-C14:0) (periplasm)
   H2O + Phosphatidylethanolamine (ditetradecanoyl, n-C14:0) → 1-Acyl-sn-glycero-3-phosphoethanolamine (n-C14:0) + H+ + Tetradecanoate (n-C14:0)  (periplasm)

118. Lysophospholipase L1 (2-acylglycerophosphoethanolamine, n-C14:0) (periplasm)
   1-Acyl-sn-glycero-3-phosphoethanolamine (n-C14:0) + H2O → Sn-Glycero-3-phosphoethanolamine + H+ + Tetradecanoate (n-C14:0)  (periplasm)
   Genes: WP_079402842.1

119. Phospholipase A2 (phosphatidylethanolamine, n-C14:1) (periplasm)
   H2O + Phosphatidylethanolamine (ditetradec-7-enoyl, n-C14:1) → 1-Acyl-sn-glycero-3-phosphoethanolamine (n-C14:1) + H+ + Tetradecenoate (n-C14:1)  (periplasm)

120. Lysophospholipase L1 (2-acylglycerophosphoethanolamine, n-C14:1) (periplasm)
   1-Acyl-sn-glycero-3-phosphoethanolamine (n-C14:1) + H2O → Sn-Glycero-3-phosphoethanolamine + H+ + Tetradecenoate (n-C14:1)  (periplasm)
   Genes: WP_079402842.1

121. Phospholipase A2 (phosphatidylethanolamine, n-C16:0) (periplasm)
   H2O + Phosphatidylethanolamine (dihexadecanoyl, n-C16:0) → 1-Acyl-sn-glycero-3-phosphoethanolamine (n-C16:0) + H+ + Hexadecanoate (n-C16:0)  (periplasm)

122. Lysophospholipase L1 (2-acylglycerophosphoethanolamine, n-C16:0) (periplasm)
   1-Acyl-sn-glycero-3-phosphoethanolamine (n-C16:0) + H2O → Sn-Glycero-3-phosphoethanolamine + H+ + Hexadecanoate (n-C16:0)  (periplasm)
   Genes: WP_079402842.1

123. Phospholipase A2 (phosphatidylethanolamine, n-C16:1) (periplasm)
   H2O + Phosphatidylethanolamine (dihexadec-9enoyl, n-C16:1) → 1-Acyl-sn-glycero-3-phosphoethanolamine (n-C16:1) + H+ + Hexadecenoate (n-C16:1)  (periplasm)

124. Lysophospholipase L1 (2-acylglycerophosphoethanolamine, n-C16:1) (periplasm)
   1-Acyl-sn-glycero-3-phosphoethanolamine (n-C16:1) + H2O → Sn-Glycero-3-phosphoethanolamine + H+ + Hexadecenoate (n-C16:1)  (periplasm)
   Genes: WP_079402842.1

125. Phospholipase A2 (phosphatidylethanolamine, n-C18:0) (periplasm)
   H2O + Phosphatidylethanolamine (dioctadecanoyl, n-C18:0) → 1-Acyl-sn-glycero-3-phosphoethanolamine (n-C18:0) + H+ + Octadecanoate (n-C18:0)  (periplasm)

126. Lysophospholipase L1 (2-acylglycerophosphoethanolamine, n-C18:0) (periplasm)
   1-Acyl-sn-glycero-3-phosphoethanolamine (n-C18:0) + H2O → Sn-Glycero-3-phosphoethanolamine + H+ + Octadecanoate (n-C18:0)  (periplasm)
   Genes: WP_079402842.1

127. Phospholipase A2 (phosphatidylethanolamine, n-C18:1) (periplasm)
   H2O + Phosphatidylethanolamine (dioctadec-11-enoyl, n-C18:1) → 1-Acyl-sn-glycero-3-phosphoethanolamine (n-C18:1) + H+ + Octadecenoate (n-C18:1)  (periplasm)

128. Lysophospholipase L1 (2-acylglycerophosphoethanolamine, n-C18:1) (periplasm)
   1-Acyl-sn-glycero-3-phosphoethanolamine (n-C18:1) + H2O → Sn-Glycero-3-phosphoethanolamine + H+ + Octadecenoate (n-C18:1)  (periplasm)
   Genes: WP_079402842.1